2-acylglycerol O-acyltransferase 2 (gene MOGAT2, UniProt Q3SYC2, HMDBP03089, locus 11q13.5); also called Acyl-CoA:monoacylglycerol acyltransferase 2, Diacylglycerol O-acyltransferase candidate 5, Diacylglycerol acyltransferase 2-like protein 5, MGAT2, Monoacylglycerol O-acyltransferase 2, hDC5, hMGAT2 (part 3 of 49)

Organism: Homo sapiens

Associated metabolites:
PC(16:0/20:3(8Z,11Z,14Z)); PC(16:0/20:4(5Z,8Z,11Z,14Z)); PC(16:0/20:4(8Z,11Z,14Z,17Z)); PC(16:0/20:5(5Z,8Z,11Z,14Z,17Z)); PC(16:0/22:0); PC(16:0/22:1(13Z)); PC(16:0/22:2(13Z,16Z)); PC(16:0/22:4(7Z,10Z,13Z,16Z)); PC(16:0/22:5(4Z,7Z,10Z,13Z,16Z)); PC(16:0/22:5(7Z,10Z,13Z,16Z,19Z)); PC(16:0/22:6(4Z,7Z,10Z,13Z,16Z,19Z)); PC(16:0/24:0); PC(16:0/24:1(15Z)); PC(16:0/P-16:0); PC(16:0/P-18:0); PC(16:0/P-18:1(11Z)); PC(16:0/P-18:1(9Z)); PC(16:1(9Z)/14:0); PC(16:1(9Z)/14:1(9Z)); PC(16:1(9Z)/15:0); PC(16:1(9Z)/16:0); PC(16:1(9Z)/16:1(9Z)); PC(16:1(9Z)/18:0); PC(16:1(9Z)/18:1(11Z)); PC(16:1(9Z)/18:1(9Z)); PC(16:1(9Z)/18:2(9Z,12Z)); PC(16:1(9Z)/18:3(6Z,9Z,12Z)); PC(16:1(9Z)/18:3(9Z,12Z,15Z)); PC(16:1(9Z)/18:4(6Z,9Z,12Z,15Z)); PC(16:1(9Z)/20:0); PC(16:1(9Z)/20:1(11Z)); PC(16:1(9Z)/20:2(11Z,14Z)); PC(16:1(9Z)/20:3(5Z,8Z,11Z)); PC(16:1(9Z)/20:3(8Z,11Z,14Z)); PC(16:1(9Z)/20:4(5Z,8Z,11Z,14Z)); PC(16:1(9Z)/20:4(8Z,11Z,14Z,17Z)); PC(16:1(9Z)/20:5(5Z,8Z,11Z,14Z,17Z)); PC(16:1(9Z)/22:0); PC(16:1(9Z)/22:1(13Z)); PC(16:1(9Z)/22:2(13Z,16Z)); PC(16:1(9Z)/22:4(7Z,10Z,13Z,16Z)); PC(16:1(9Z)/22:5(4Z,7Z,10Z,13Z,16Z)); PC(16:1(9Z)/22:6(4Z,7Z,10Z,13Z,16Z,19Z)); PC(16:1(9Z)/22:5(7Z,10Z,13Z,16Z,19Z)); PC(16:1(9Z)/24:0); PC(16:1(9Z)/24:1(15Z)); PC(16:1(9Z)/P-16:0); PC(16:1(9Z)/P-18:0); PC(16:1(9Z)/P-18:1(11Z)); PC(16:1(9Z)/P-18:1(9Z)); PC(18:0/14:0); PC(18:0/14:1(9Z)); PC(18:0/15:0); PC(18:0/16:0); PC(18:0/16:1(9Z)); PC(18:0/18:0); PC(18:0/18:1(11Z)); PC(18:0/18:1(9Z)); PC(18:0/18:2(9Z,12Z)); PC(18:0/18:3(6Z,9Z,12Z)); PC(18:0/18:3(9Z,12Z,15Z)); PC(18:0/18:4(6Z,9Z,12Z,15Z)); PC(18:0/20:0); PC(18:0/20:1(11Z)); PC(18:0/20:2(11Z,14Z)); PC(18:0/20:3(5Z,8Z,11Z)); PC(18:0/20:3(8Z,11Z,14Z)); PC(18:0/20:4(5Z,8Z,11Z,14Z)); PC(18:0/20:4(8Z,11Z,14Z,17Z)); PC(18:0/20:5(5Z,8Z,11Z,14Z,17Z)); PC(18:0/22:0); PC(18:0/22:1(13Z)); PC(18:0/22:2(13Z,16Z)); PC(18:0/22:4(7Z,10Z,13Z,16Z)); PC(18:0/22:5(4Z,7Z,10Z,13Z,16Z)); PC(18:0/22:5(7Z,10Z,13Z,16Z,19Z)); PC(18:0/22:6(4Z,7Z,10Z,13Z,16Z,19Z)); PC(18:0/24:0); PC(18:0/24:1(15Z)); PC(18:0/P-16:0); PC(18:0/P-18:0); PC(18:0/P-18:1(11Z)); PC(18:0/P-18:1(9Z)); PC(18:1(11Z)/14:0); PC(18:1(11Z)/14:1(9Z)); PC(18:1(11Z)/15:0); PC(18:1(11Z)/16:0); PC(18:1(11Z)/16:1(9Z)); PC(18:1(11Z)/18:0); PC(18:1(11Z)/18:1(11Z)); PC(18:1(11Z)/18:1(9Z)); PC(18:1(11Z)/18:2(9Z,12Z)); PC(18:1(11Z)/18:3(6Z,9Z,12Z)); PC(18:1(11Z)/18:3(9Z,12Z,15Z)); PC(18:1(11Z)/18:4(6Z,9Z,12Z,15Z)); PC(18:1(11Z)/20:0); PC(18:1(11Z)/20:1(11Z)); PC(18:1(11Z)/20:2(11Z,14Z)); PC(18:1(11Z)/20:3(5Z,8Z,11Z)); PC(18:1(11Z)/20:3(8Z,11Z,14Z)); PC(18:1(11Z)/20:4(5Z,8Z,11Z,14Z)); PC(18:1(11Z)/20:4(8Z,11Z,14Z,17Z)); PC(18:1(11Z)/20:5(5Z,8Z,11Z,14Z,17Z)); PC(18:1(11Z)/22:0); PC(18:1(11Z)/22:1(13Z)); PC(18:1(11Z)/22:2(13Z,16Z)); PC(18:1(11Z)/22:4(7Z,10Z,13Z,16Z)); PC(18:1(11Z)/22:5(4Z,7Z,10Z,13Z,16Z)); PC(18:1(11Z)/22:5(7Z,10Z,13Z,16Z,19Z)); PC(18:1(11Z)/22:6(4Z,7Z,10Z,13Z,16Z,19Z)); PC(18:1(11Z)/24:0); PC(18:1(11Z)/24:1(15Z)); PC(18:1(11Z)/P-16:0); PC(18:1(11Z)/P-18:0); PC(18:1(11Z)/P-18:1(11Z)); PC(18:1(11Z)/P-18:1(9Z)); PC(18:1(9Z)/14:0); PC(18:1(9Z)/14:1(9Z)); PC(18:1(9Z)/15:0); PC(18:1(9Z)/16:0); PC(18:1(9Z)/16:1(9Z)); PC(18:1(9Z)/18:0); PC(18:1(9Z)/18:1(11Z)); PC(18:1(9Z)/18:2(9Z,12Z)); PC(18:1(9Z)/18:3(6Z,9Z,12Z)); PC(18:1(9Z)/18:3(9Z,12Z,15Z)); PC(18:1(9Z)/18:4(6Z,9Z,12Z,15Z)); PC(18:1(9Z)/20:0); PC(18:1(9Z)/20:1(11Z)); PC(18:1(9Z)/20:2(11Z,14Z)); PC(18:1(9Z)/20:3(5Z,8Z,11Z)); PC(18:1(9Z)/20:3(8Z,11Z,14Z)); PC(18:1(9Z)/20:4(5Z,8Z,11Z,14Z)); PC(18:1(9Z)/20:4(8Z,11Z,14Z,17Z)); PC(18:1(9Z)/20:5(5Z,8Z,11Z,14Z,17Z)); PC(18:1(9Z)/22:0); PC(18:1(9Z)/22:1(13Z)); PC(18:1(9Z)/22:2(13Z,16Z)); PC(18:1(9Z)/22:4(7Z,10Z,13Z,16Z)); PC(18:1(9Z)/22:5(4Z,7Z,10Z,13Z,16Z)); PC(18:1(9Z)/22:5(7Z,10Z,13Z,16Z,19Z)); PC(18:1(9Z)/22:6(4Z,7Z,10Z,13Z,16Z,19Z)); PC(18:1(9Z)/24:0); PC(18:1(9Z)/24:1(15Z)); PC(18:1(9Z)/P-16:0); PC(18:1(9Z)/P-18:0); PC(18:1(9Z)/P-18:1(11Z)); PC(18:1(9Z)/P-18:1(9Z)); PC(18:2(9Z,12Z)/14:0); PC(18:2(9Z,12Z)/14:1(9Z)); PC(18:2(9Z,12Z)/15:0); PC(18:2(9Z,12Z)/16:0); PC(18:2(9Z,12Z)/16:1(9Z)); PC(18:2(9Z,12Z)/18:0); PC(18:2(9Z,12Z)/18:1(11Z)); PC(18:2(9Z,12Z)/18:1(9Z)); PC(18:2(9Z,12Z)/18:2(9Z,12Z)); PC(18:2(9Z,12Z)/20:3(5Z,8Z,11Z)); PC(18:2(9Z,12Z)/18:3(6Z,9Z,12Z)); PC(18:2(9Z,12Z)/18:3(9Z,12Z,15Z)); PC(18:2(9Z,12Z)/18:4(6Z,9Z,12Z,15Z)); PC(18:2(9Z,12Z)/20:0); PC(18:2(9Z,12Z)/20:1(11Z)); PC(18:2(9Z,12Z)/20:2(11Z,14Z)); PC(18:2(9Z,12Z)/20:3(8Z,11Z,14Z)); PC(18:2(9Z,12Z)/20:4(5Z,8Z,11Z,14Z)); PC(18:2(9Z,12Z)/20:4(8Z,11Z,14Z,17Z)); PC(18:2(9Z,12Z)/20:5(5Z,8Z,11Z,14Z,17Z)); PC(18:2(9Z,12Z)/22:0); PC(18:2(9Z,12Z)/22:1(13Z)); PC(18:2(9Z,12Z)/22:2(13Z,16Z)); PC(18:2(9Z,12Z)/22:4(7Z,10Z,13Z,16Z)); PC(18:2(9Z,12Z)/22:5(4Z,7Z,10Z,13Z,16Z)); PC(18:2(9Z,12Z)/22:5(7Z,10Z,13Z,16Z,19Z)); PC(18:2(9Z,12Z)/22:6(4Z,7Z,10Z,13Z,16Z,19Z)); PC(18:2(9Z,12Z)/24:0); PC(18:2(9Z,12Z)/24:1(15Z)); PC(18:2(9Z,12Z)/P-16:0); PC(18:2(9Z,12Z)/P-18:0); PC(18:2(9Z,12Z)/P-18:1(11Z)); PC(18:2(9Z,12Z)/P-18:1(9Z)); PC(18:3(6Z,9Z,12Z)/14:0); PC(18:3(6Z,9Z,12Z)/14:1(9Z)); PC(18:3(6Z,9Z,12Z)/15:0); PC(18:3(6Z,9Z,12Z)/16:0); PC(18:3(6Z,9Z,12Z)/16:1(9Z)); PC(18:3(6Z,9Z,12Z)/18:0); PC(18:3(6Z,9Z,12Z)/18:1(11Z)); PC(18:3(6Z,9Z,12Z)/18:1(9Z)); PC(18:3(6Z,9Z,12Z)/18:2(9Z,12Z)); PC(18:3(6Z,9Z,12Z)/18:3(6Z,9Z,12Z)); PC(18:3(6Z,9Z,12Z)/18:3(9Z,12Z,15Z)); PC(18:3(6Z,9Z,12Z)/18:4(6Z,9Z,12Z,15Z)); PC(18:3(6Z,9Z,12Z)/20:0); PC(18:3(6Z,9Z,12Z)/20:1(11Z)); PC(18:3(6Z,9Z,12Z)/20:2(11Z,14Z)); PC(18:3(6Z,9Z,12Z)/20:3(5Z,8Z,11Z)); PC(18:3(6Z,9Z,12Z)/20:3(8Z,11Z,14Z)); PC(18:3(6Z,9Z,12Z)/20:4(5Z,8Z,11Z,14Z)); PC(18:3(6Z,9Z,12Z)/20:4(8Z,11Z,14Z,17Z)); PC(18:3(6Z,9Z,12Z)/20:5(5Z,8Z,11Z,14Z,17Z)); PC(18:3(6Z,9Z,12Z)/22:0); PC(18:3(6Z,9Z,12Z)/22:1(13Z)); PC(18:3(6Z,9Z,12Z)/22:2(13Z,16Z)); PC(18:3(6Z,9Z,12Z)/22:4(7Z,10Z,13Z,16Z)); PC(18:3(6Z,9Z,12Z)/22:5(4Z,7Z,10Z,13Z,16Z)); PC(18:3(6Z,9Z,12Z)/22:5(7Z,10Z,13Z,16Z,19Z)); PC(18:3(6Z,9Z,12Z)/22:6(4Z,7Z,10Z,13Z,16Z,19Z)); PC(18:3(6Z,9Z,12Z)/24:0); PC(18:3(6Z,9Z,12Z)/24:1(15Z)); PC(18:3(6Z,9Z,12Z)/P-16:0); PC(18:3(6Z,9Z,12Z)/P-18:0); PC(18:3(6Z,9Z,12Z)/P-18:1(11Z)); PC(18:3(6Z,9Z,12Z)/P-18:1(9Z)); PC(18:3(9Z,12Z,15Z)/14:0); PC(18:3(9Z,12Z,15Z)/14:1(9Z)); PC(18:3(9Z,12Z,15Z)/15:0); PC(18:3(9Z,12Z,15Z)/16:0); PC(18:3(9Z,12Z,15Z)/16:1(9Z)); PC(18:3(9Z,12Z,15Z)/18:0); PC(18:3(9Z,12Z,15Z)/18:1(11Z)); PC(18:3(9Z,12Z,15Z)/18:1(9Z)); PC(18:3(9Z,12Z,15Z)/18:2(9Z,12Z)); PC(18:3(9Z,12Z,15Z)/18:3(6Z,9Z,12Z)); PC(18:3(9Z,12Z,15Z)/18:3(9Z,12Z,15Z)); PC(18:3(9Z,12Z,15Z)/18:4(6Z,9Z,12Z,15Z)); PC(18:3(9Z,12Z,15Z)/20:0); PC(18:3(9Z,12Z,15Z)/20:1(11Z)); PC(18:3(9Z,12Z,15Z)/20:2(11Z,14Z)); PC(18:3(9Z,12Z,15Z)/20:3(5Z,8Z,11Z)); PC(18:3(9Z,12Z,15Z)/20:3(8Z,11Z,14Z)); PC(18:3(9Z,12Z,15Z)/20:4(5Z,8Z,11Z,14Z)); PC(18:3(9Z,12Z,15Z)/20:4(8Z,11Z,14Z,17Z)); PC(18:3(9Z,12Z,15Z)/20:5(5Z,8Z,11Z,14Z,17Z)); PC(18:3(9Z,12Z,15Z)/22:0); PC(18:3(9Z,12Z,15Z)/22:1(13Z)); PC(18:3(9Z,12Z,15Z)/22:2(13Z,16Z)); PC(18:3(9Z,12Z,15Z)/22:4(7Z,10Z,13Z,16Z)); PC(18:3(9Z,12Z,15Z)/22:5(4Z,7Z,10Z,13Z,16Z)); PC(18:3(9Z,12Z,15Z)/22:5(7Z,10Z,13Z,16Z,19Z)); PC(18:3(9Z,12Z,15Z)/22:6(4Z,7Z,10Z,13Z,16Z,19Z)); PC(18:3(9Z,12Z,15Z)/24:0); PC(18:3(9Z,12Z,15Z)/24:1(15Z)); PC(18:3(9Z,12Z,15Z)/P-16:0); PC(18:3(9Z,12Z,15Z)/P-18:0); PC(18:3(9Z,12Z,15Z)/P-18:1(11Z)); PC(18:3(9Z,12Z,15Z)/P-18:1(9Z)); PC(18:4(6Z,9Z,12Z,15Z)/14:0); PC(18:4(6Z,9Z,12Z,15Z)/14:1(9Z)); PC(18:4(6Z,9Z,12Z,15Z)/15:0); PC(18:4(6Z,9Z,12Z,15Z)/16:0); PC(18:4(6Z,9Z,12Z,15Z)/16:1(9Z)); PC(18:4(6Z,9Z,12Z,15Z)/18:0); PC(18:4(6Z,9Z,12Z,15Z)/18:1(11Z)); PC(18:4(6Z,9Z,12Z,15Z)/18:1(9Z)); PC(18:4(6Z,9Z,12Z,15Z)/18:2(9Z,12Z)); PC(18:4(6Z,9Z,12Z,15Z)/18:3(6Z,9Z,12Z)); PC(18:4(6Z,9Z,12Z,15Z)/18:3(9Z,12Z,15Z)); PC(18:4(6Z,9Z,12Z,15Z)/18:4(6Z,9Z,12Z,15Z)); PC(18:4(6Z,9Z,12Z,15Z)/20:0); PC(18:4(6Z,9Z,12Z,15Z)/20:1(11Z)); PC(18:4(6Z,9Z,12Z,15Z)/20:2(11Z,14Z)); PC(18:4(6Z,9Z,12Z,15Z)/20:3(5Z,8Z,11Z)); PC(18:4(6Z,9Z,12Z,15Z)/20:3(8Z,11Z,14Z)); PC(18:4(6Z,9Z,12Z,15Z)/20:4(5Z,8Z,11Z,14Z)); PC(18:4(6Z,9Z,12Z,15Z)/20:4(8Z,11Z,14Z,17Z)); PC(18:4(6Z,9Z,12Z,15Z)/20:5(5Z,8Z,11Z,14Z,17Z)); PC(18:4(6Z,9Z,12Z,15Z)/22:0); PC(18:4(6Z,9Z,12Z,15Z)/22:1(13Z)); PC(18:4(6Z,9Z,12Z,15Z)/22:2(13Z,16Z)); PC(18:4(6Z,9Z,12Z,15Z)/22:4(7Z,10Z,13Z,16Z)); PC(18:4(6Z,9Z,12Z,15Z)/22:5(4Z,7Z,10Z,13Z,16Z)); PC(18:4(6Z,9Z,12Z,15Z)/22:5(7Z,10Z,13Z,16Z,19Z)); PC(18:4(6Z,9Z,12Z,15Z)/22:6(4Z,7Z,10Z,13Z,16Z,19Z)); PC(18:4(6Z,9Z,12Z,15Z)/24:0); PC(18:4(6Z,9Z,12Z,15Z)/24:1(15Z)); PC(18:4(6Z,9Z,12Z,15Z)/P-16:0); PC(18:4(6Z,9Z,12Z,15Z)/P-18:0); PC(18:4(6Z,9Z,12Z,15Z)/P-18:1(11Z)); PC(18:4(6Z,9Z,12Z,15Z)/P-18:1(9Z)); PC(20:0/14:0); PC(20:0/14:1(9Z)); PC(20:0/15:0); PC(20:0/16:0); PC(20:0/16:1(9Z)); PC(20:0/18:0); PC(20:0/18:1(11Z)); PC(20:0/18:1(9Z)); PC(20:0/18:2(9Z,12Z)); PC(20:0/18:3(6Z,9Z,12Z)); PC(20:0/18:3(9Z,12Z,15Z)); PC(20:0/18:4(6Z,9Z,12Z,15Z)); PC(20:0/20:0); PC(20:0/20:1(11Z)); PC(20:0/20:2(11Z,14Z)); PC(20:0/20:3(5Z,8Z,11Z)); PC(20:0/20:3(8Z,11Z,14Z)); PC(20:0/20:4(5Z,8Z,11Z,14Z)); PC(20:0/20:4(8Z,11Z,14Z,17Z)); PC(20:0/20:5(5Z,8Z,11Z,14Z,17Z)); PC(20:0/22:0); PC(20:0/22:1(13Z)); PC(20:0/22:2(13Z,16Z)); PC(20:0/22:4(7Z,10Z,13Z,16Z)); PC(20:0/22:5(4Z,7Z,10Z,13Z,16Z)); PC(20:0/22:5(7Z,10Z,13Z,16Z,19Z)); PC(20:0/22:6(4Z,7Z,10Z,13Z,16Z,19Z)); PC(20:0/24:0); PC(20:0/24:1(15Z)); PC(20:0/P-16:0); PC(20:0/P-18:0); PC(20:0/P-18:1(11Z)); PC(20:0/P-18:1(9Z)); PC(20:1(11Z)/14:0); PC(20:1(11Z)/14:1(9Z)); PC(20:1(11Z)/15:0); PC(20:1(11Z)/16:0); PC(20:1(11Z)/16:1(9Z)); PC(20:1(11Z)/18:0); PC(20:1(11Z)/18:1(11Z)); PC(20:1(11Z)/18:1(9Z)); PC(20:1(11Z)/18:2(9Z,12Z)); PC(20:1(11Z)/18:3(6Z,9Z,12Z)); PC(20:1(11Z)/18:3(9Z,12Z,15Z)); PC(20:1(11Z)/18:4(6Z,9Z,12Z,15Z)); PC(20:1(11Z)/20:0); PC(20:1(11Z)/20:1(11Z)); PC(20:1(11Z)/20:2(11Z,14Z)); PC(20:1(11Z)/20:3(5Z,8Z,11Z)); PC(20:1(11Z)/20:3(8Z,11Z,14Z)); PC(20:1(11Z)/20:4(5Z,8Z,11Z,14Z)); PC(20:1(11Z)/20:4(8Z,11Z,14Z,17Z)); PC(20:1(11Z)/20:5(5Z,8Z,11Z,14Z,17Z)); PC(20:1(11Z)/22:0); PC(20:1(11Z)/22:1(13Z)); PC(20:1(11Z)/22:2(13Z,16Z)); PC(20:1(11Z)/22:4(7Z,10Z,13Z,16Z)); PC(20:1(11Z)/22:5(4Z,7Z,10Z,13Z,16Z)); PC(20:1(11Z)/22:5(7Z,10Z,13Z,16Z,19Z)); PC(20:1(11Z)/22:6(4Z,7Z,10Z,13Z,16Z,19Z)); PC(20:1(11Z)/24:0); PC(20:1(11Z)/24:1(15Z)); PC(20:1(11Z)/P-16:0); PC(20:1(11Z)/P-18:0); PC(20:1(11Z)/P-18:1(11Z)); PC(20:1(11Z)/P-18:1(9Z)); PC(20:2(11Z,14Z)/14:0); PC(20:2(11Z,14Z)/14:1(9Z)); PC(20:2(11Z,14Z)/15:0); PC(20:2(11Z,14Z)/16:0); PC(20:2(11Z,14Z)/16:1(9Z)); PC(20:2(11Z,14Z)/18:0); PC(20:2(11Z,14Z)/18:1(11Z)); PC(20:2(11Z,14Z)/18:1(9Z)); PC(20:2(11Z,14Z)/18:2(9Z,12Z)); PC(20:2(11Z,14Z)/18:3(6Z,9Z,12Z)); PC(20:2(11Z,14Z)/18:3(9Z,12Z,15Z)); PC(20:2(11Z,14Z)/18:4(6Z,9Z,12Z,15Z)); PC(20:2(11Z,14Z)/20:0); PC(20:2(11Z,14Z)/20:1(11Z)); PC(20:2(11Z,14Z)/20:2(11Z,14Z)); PC(20:2(11Z,14Z)/20:3(5Z,8Z,11Z)); PC(20:2(11Z,14Z)/20:3(8Z,11Z,14Z)); PC(20:2(11Z,14Z)/20:4(5Z,8Z,11Z,14Z)); PC(20:2(11Z,14Z)/20:4(8Z,11Z,14Z,17Z)); PC(20:2(11Z,14Z)/20:5(5Z,8Z,11Z,14Z,17Z)); PC(20:2(11Z,14Z)/22:0); PC(20:2(11Z,14Z)/22:1(13Z)); PC(20:2(11Z,14Z)/22:2(13Z,16Z)); PC(20:2(11Z,14Z)/22:4(7Z,10Z,13Z,16Z)); PC(20:2(11Z,14Z)/22:5(4Z,7Z,10Z,13Z,16Z)); PC(20:2(11Z,14Z)/22:5(7Z,10Z,13Z,16Z,19Z)); PC(20:2(11Z,14Z)/22:6(4Z,7Z,10Z,13Z,16Z,19Z)); PC(20:2(11Z,14Z)/24:0); PC(20:2(11Z,14Z)/24:1(15Z)); PC(20:2(11Z,14Z)/P-16:0); PC(20:2(11Z,14Z)/P-18:0); PC(20:2(11Z,14Z)/P-18:1(11Z)); PC(20:2(11Z,14Z)/P-18:1(9Z)); PC(20:3(5Z,8Z,11Z)/14:0); PC(20:3(5Z,8Z,11Z)/14:1(9Z)); PC(20:3(5Z,8Z,11Z)/15:0); PC(20:3(5Z,8Z,11Z)/16:0); PC(20:3(5Z,8Z,11Z)/16:1(9Z)); PC(20:3(5Z,8Z,11Z)/18:0); PC(20:3(5Z,8Z,11Z)/18:1(11Z)); PC(20:3(5Z,8Z,11Z)/18:1(9Z)); PC(20:3(5Z,8Z,11Z)/18:2(9Z,12Z)); PC(20:3(5Z,8Z,11Z)/18:3(6Z,9Z,12Z)); PC(20:3(5Z,8Z,11Z)/18:3(9Z,12Z,15Z)); PC(20:3(5Z,8Z,11Z)/18:4(6Z,9Z,12Z,15Z)); PC(20:3(5Z,8Z,11Z)/20:0); PC(20:3(5Z,8Z,11Z)/20:1(11Z)); PC(20:3(5Z,8Z,11Z)/20:2(11Z,14Z)); PC(20:3(5Z,8Z,11Z)/20:3(5Z,8Z,11Z)); PC(20:3(5Z,8Z,11Z)/20:3(8Z,11Z,14Z)); PC(20:3(5Z,8Z,11Z)/20:4(5Z,8Z,11Z,14Z)); PC(20:3(5Z,8Z,11Z)/20:4(8Z,11Z,14Z,17Z)); PC(20:3(5Z,8Z,11Z)/20:5(5Z,8Z,11Z,14Z,17Z)); PC(20:3(5Z,8Z,11Z)/22:0); PC(20:3(5Z,8Z,11Z)/22:1(13Z)); PC(20:3(5Z,8Z,11Z)/22:2(13Z,16Z)); PC(20:3(5Z,8Z,11Z)/22:4(7Z,10Z,13Z,16Z)); PC(20:3(5Z,8Z,11Z)/22:5(4Z,7Z,10Z,13Z,16Z)); PC(20:3(5Z,8Z,11Z)/22:5(7Z,10Z,13Z,16Z,19Z)); PC(20:3(5Z,8Z,11Z)/22:6(4Z,7Z,10Z,13Z,16Z,19Z)); PC(20:3(5Z,8Z,11Z)/24:0); PC(20:3(5Z,8Z,11Z)/24:1(15Z)); PC(20:3(5Z,8Z,11Z)/P-16:0); PC(20:3(5Z,8Z,11Z)/P-18:0); PC(20:3(5Z,8Z,11Z)/P-18:1(11Z)); PC(20:3(5Z,8Z,11Z)/P-18:1(9Z)); PC(20:3(8Z,11Z,14Z)/14:0); PC(20:3(8Z,11Z,14Z)/14:1(9Z)); PC(20:3(8Z,11Z,14Z)/15:0); PC(20:3(8Z,11Z,14Z)/16:0); PC(20:3(8Z,11Z,14Z)/16:1(9Z)); PC(20:3(8Z,11Z,14Z)/18:0); PC(20:3(8Z,11Z,14Z)/18:1(11Z)); PC(20:3(8Z,11Z,14Z)/18:1(9Z)); PC(20:3(8Z,11Z,14Z)/18:2(9Z,12Z)); PC(20:3(8Z,11Z,14Z)/18:3(6Z,9Z,12Z)); PC(20:3(8Z,11Z,14Z)/18:3(9Z,12Z,15Z)); PC(20:3(8Z,11Z,14Z)/18:4(6Z,9Z,12Z,15Z)); PC(20:3(8Z,11Z,14Z)/20:0); PC(20:3(8Z,11Z,14Z)/20:2(11Z,14Z)); PC(20:3(8Z,11Z,14Z)/20:3(5Z,8Z,11Z)); PC(20:3(8Z,11Z,14Z)/20:3(8Z,11Z,14Z)); PC(20:3(8Z,11Z,14Z)/20:4(5Z,8Z,11Z,14Z)); PC(20:3(8Z,11Z,14Z)/20:4(8Z,11Z,14Z,17Z)); PC(20:3(8Z,11Z,14Z)/20:5(5Z,8Z,11Z,14Z,17Z)); PC(20:3(8Z,11Z,14Z)/22:0); PC(20:3(8Z,11Z,14Z)/22:1(13Z)); PC(20:3(8Z,11Z,14Z)/22:2(13Z,16Z)); PC(20:3(8Z,11Z,14Z)/22:4(7Z,10Z,13Z,16Z)); PC(20:3(8Z,11Z,14Z)/22:5(4Z,7Z,10Z,13Z,16Z)); PC(20:3(8Z,11Z,14Z)/22:5(7Z,10Z,13Z,16Z,19Z)); PC(20:3(8Z,11Z,14Z)/22:6(4Z,7Z,10Z,13Z,16Z,19Z)); PC(20:3(8Z,11Z,14Z)/24:0); PC(20:3(8Z,11Z,14Z)/24:1(15Z)); PC(20:3(8Z,11Z,14Z)/P-16:0); PC(20:3(8Z,11Z,14Z)/P-18:0); PC(20:3(8Z,11Z,14Z)/P-18:1(11Z)); PC(20:3(8Z,11Z,14Z)/P-18:1(9Z)); PC(20:4(5Z,8Z,11Z,14Z)/14:0); PC(20:4(5Z,8Z,11Z,14Z)/14:1(9Z)); PC(20:4(5Z,8Z,11Z,14Z)/15:0); PC(20:4(5Z,8Z,11Z,14Z)/16:0); PC(20:4(5Z,8Z,11Z,14Z)/16:1(9Z)); PC(20:4(5Z,8Z,11Z,14Z)/18:0); PC(20:4(5Z,8Z,11Z,14Z)/18:1(11Z)); PC(20:4(5Z,8Z,11Z,14Z)/18:1(9Z)); PC(20:4(5Z,8Z,11Z,14Z)/18:2(9Z,12Z)); PC(20:4(5Z,8Z,11Z,14Z)/18:3(6Z,9Z,12Z)); PC(20:4(5Z,8Z,11Z,14Z)/18:3(9Z,12Z,15Z)); PC(20:4(5Z,8Z,11Z,14Z)/18:4(6Z,9Z,12Z,15Z)); PC(20:4(5Z,8Z,11Z,14Z)/20:0); PC(20:4(5Z,8Z,11Z,14Z)/20:1(11Z)); PC(20:4(5Z,8Z,11Z,14Z)/20:2(11Z,14Z)); PC(20:4(5Z,8Z,11Z,14Z)/20:3(5Z,8Z,11Z)); PC(20:4(5Z,8Z,11Z,14Z)/20:3(8Z,11Z,14Z)); PC(20:4(5Z,8Z,11Z,14Z)/20:4(5Z,8Z,11Z,14Z)); PC(20:4(5Z,8Z,11Z,14Z)/20:4(8Z,11Z,14Z,17Z)); PC(20:4(5Z,8Z,11Z,14Z)/20:5(5Z,8Z,11Z,14Z,17Z)); PC(20:4(5Z,8Z,11Z,14Z)/22:0); PC(20:4(5Z,8Z,11Z,14Z)/22:1(13Z)); PC(20:4(5Z,8Z,11Z,14Z)/22:2(13Z,16Z)); PC(20:4(5Z,8Z,11Z,14Z)/22:4(7Z,10Z,13Z,16Z)); PC(20:4(5Z,8Z,11Z,14Z)/22:5(4Z,7Z,10Z,13Z,16Z)); PC(20:4(5Z,8Z,11Z,14Z)/22:5(7Z,10Z,13Z,16Z,19Z)); PC(20:4(5Z,8Z,11Z,14Z)/22:6(4Z,7Z,10Z,13Z,16Z,19Z)); PC(20:4(5Z,8Z,11Z,14Z)/24:0); PC(20:4(5Z,8Z,11Z,14Z)/24:1(15Z)); PC(20:4(5Z,8Z,11Z,14Z)/P-16:0); PC(20:4(5Z,8Z,11Z,14Z)/P-18:0); PC(20:4(5Z,8Z,11Z,14Z)/P-18:1(11Z)); PC(20:4(5Z,8Z,11Z,14Z)/P-18:1(9Z)); PC(20:4(8Z,11Z,14Z,17Z)/14:0); PC(20:4(8Z,11Z,14Z,17Z)/14:1(9Z)); PC(20:4(8Z,11Z,14Z,17Z)/15:0); PC(20:4(8Z,11Z,14Z,17Z)/16:0); PC(20:4(8Z,11Z,14Z,17Z)/16:1(9Z)); PC(20:4(8Z,11Z,14Z,17Z)/18:0); PC(20:4(8Z,11Z,14Z,17Z)/18:1(11Z)); PC(20:4(8Z,11Z,14Z,17Z)/18:1(9Z)); PC(20:4(8Z,11Z,14Z,17Z)/18:2(9Z,12Z)); PC(20:4(8Z,11Z,14Z,17Z)/18:3(6Z,9Z,12Z)); PC(20:4(8Z,11Z,14Z,17Z)/18:3(9Z,12Z,15Z)); PC(20:4(8Z,11Z,14Z,17Z)/18:4(6Z,9Z,12Z,15Z)); PC(20:4(8Z,11Z,14Z,17Z)/20:0); PC(20:4(8Z,11Z,14Z,17Z)/20:1(11Z)); PC(20:4(8Z,11Z,14Z,17Z)/20:2(11Z,14Z)); PC(20:4(8Z,11Z,14Z,17Z)/20:3(5Z,8Z,11Z)); PC(20:4(8Z,11Z,14Z,17Z)/20:3(8Z,11Z,14Z)); PC(20:4(8Z,11Z,14Z,17Z)/20:4(5Z,8Z,11Z,14Z)); PC(20:4(8Z,11Z,14Z,17Z)/20:4(8Z,11Z,14Z,17Z)); PC(20:4(8Z,11Z,14Z,17Z)/20:5(5Z,8Z,11Z,14Z,17Z)); PC(20:4(8Z,11Z,14Z,17Z)/22:0); PC(20:4(8Z,11Z,14Z,17Z)/22:1(13Z)); PC(20:4(8Z,11Z,14Z,17Z)/22:2(13Z,16Z)); PC(20:4(8Z,11Z,14Z,17Z)/22:4(7Z,10Z,13Z,16Z)); PC(20:4(8Z,11Z,14Z,17Z)/22:5(4Z,7Z,10Z,13Z,16Z)); PC(20:4(8Z,11Z,14Z,17Z)/22:5(7Z,10Z,13Z,16Z,19Z)); PC(20:4(8Z,11Z,14Z,17Z)/22:6(4Z,7Z,10Z,13Z,16Z,19Z)); PC(20:4(8Z,11Z,14Z,17Z)/24:0); PC(20:4(8Z,11Z,14Z,17Z)/24:1(15Z)); PC(20:4(8Z,11Z,14Z,17Z)/P-16:0); PC(20:4(8Z,11Z,14Z,17Z)/P-18:0); PC(20:4(8Z,11Z,14Z,17Z)/P-18:1(11Z)); PC(20:4(8Z,11Z,14Z,17Z)/P-18:1(9Z)); PC(20:5(5Z,8Z,11Z,14Z,17Z)/14:0); PC(20:5(5Z,8Z,11Z,14Z,17Z)/14:1(9Z)); PC(20:5(5Z,8Z,11Z,14Z,17Z)/15:0); PC(20:5(5Z,8Z,11Z,14Z,17Z)/16:0); PC(20:5(5Z,8Z,11Z,14Z,17Z)/16:1(9Z)); PC(20:5(5Z,8Z,11Z,14Z,17Z)/18:0); PC(20:5(5Z,8Z,11Z,14Z,17Z)/18:1(11Z)); PC(20:5(5Z,8Z,11Z,14Z,17Z)/18:1(9Z)); PC(20:5(5Z,8Z,11Z,14Z,17Z)/18:2(9Z,12Z)); PC(20:5(5Z,8Z,11Z,14Z,17Z)/18:3(6Z,9Z,12Z)); PC(20:5(5Z,8Z,11Z,14Z,17Z)/18:3(9Z,12Z,15Z)); PC(20:5(5Z,8Z,11Z,14Z,17Z)/18:4(6Z,9Z,12Z,15Z)); PC(20:5(5Z,8Z,11Z,14Z,17Z)/20:0); PC(20:5(5Z,8Z,11Z,14Z,17Z)/20:1(11Z)); PC(20:5(5Z,8Z,11Z,14Z,17Z)/20:2(11Z,14Z)); PC(20:5(5Z,8Z,11Z,14Z,17Z)/20:3(5Z,8Z,11Z)); PC(20:5(5Z,8Z,11Z,14Z,17Z)/20:3(8Z,11Z,14Z)); PC(20:5(5Z,8Z,11Z,14Z,17Z)/20:4(5Z,8Z,11Z,14Z)); PC(20:5(5Z,8Z,11Z,14Z,17Z)/20:4(8Z,11Z,14Z,17Z)); PC(20:5(5Z,8Z,11Z,14Z,17Z)/20:5(5Z,8Z,11Z,14Z,17Z)); PC(20:5(5Z,8Z,11Z,14Z,17Z)/22:0); PC(20:5(5Z,8Z,11Z,14Z,17Z)/22:1(13Z)); PC(20:5(5Z,8Z,11Z,14Z,17Z)/22:2(13Z,16Z)); PC(20:5(5Z,8Z,11Z,14Z,17Z)/22:4(7Z,10Z,13Z,16Z)); PC(20:5(5Z,8Z,11Z,14Z,17Z)/22:5(4Z,7Z,10Z,13Z,16Z)); PC(20:5(5Z,8Z,11Z,14Z,17Z)/22:5(7Z,10Z,13Z,16Z,19Z)); PC(20:5(5Z,8Z,11Z,14Z,17Z)/22:6(4Z,7Z,10Z,13Z,16Z,19Z)); PC(20:5(5Z,8Z,11Z,14Z,17Z)/24:0); PC(20:5(5Z,8Z,11Z,14Z,17Z)/24:1(15Z)); PC(20:5(5Z,8Z,11Z,14Z,17Z)/P-16:0); PC(20:5(5Z,8Z,11Z,14Z,17Z)/P-18:0); PC(20:5(5Z,8Z,11Z,14Z,17Z)/P-18:1(11Z)); PC(20:5(5Z,8Z,11Z,14Z,17Z)/P-18:1(9Z)); PC(22:0/14:0); PC(22:0/14:1(9Z)); PC(22:0/15:0); PC(22:0/16:0); PC(22:0/16:1(9Z)); PC(22:0/18:0); PC(22:0/18:1(11Z)); PC(22:0/18:1(9Z)); PC(22:0/18:2(9Z,12Z)); PC(22:0/18:3(6Z,9Z,12Z)); PC(22:0/18:3(9Z,12Z,15Z)); PC(22:0/18:4(6Z,9Z,12Z,15Z)); PC(22:0/20:0); PC(22:0/20:1(11Z)); PC(22:0/20:2(11Z,14Z)); PC(22:0/20:3(5Z,8Z,11Z)); PC(22:0/20:3(8Z,11Z,14Z)); PC(22:0/20:4(5Z,8Z,11Z,14Z)); PC(22:0/20:4(8Z,11Z,14Z,17Z)); PC(22:0/20:5(5Z,8Z,11Z,14Z,17Z)); PC(22:0/22:0); PC(22:0/22:1(13Z)); PC(22:0/22:2(13Z,16Z)); PC(22:0/22:4(7Z,10Z,13Z,16Z)); PC(22:0/22:5(4Z,7Z,10Z,13Z,16Z)); PC(22:0/22:5(7Z,10Z,13Z,16Z,19Z)); PC(22:0/22:6(4Z,7Z,10Z,13Z,16Z,19Z)); PC(22:0/24:0); PC(22:0/24:1(15Z)); PC(22:0/P-16:0); PC(22:0/P-18:0); PC(22:0/P-18:1(11Z)); PC(22:0/P-18:1(9Z)); PC(22:1(13Z)/14:0); PC(22:1(13Z)/14:1(9Z)); PC(22:1(13Z)/15:0); PC(22:1(13Z)/16:0); PC(22:1(13Z)/16:1(9Z)); PC(22:1(13Z)/18:0); PC(22:1(13Z)/18:1(9Z)); PC(22:1(13Z)/18:2(9Z,12Z)); PC(22:1(13Z)/18:3(6Z,9Z,12Z)); PC(22:1(13Z)/18:3(9Z,12Z,15Z)); PC(22:1(13Z)/18:4(6Z,9Z,12Z,15Z)); PC(22:1(13Z)/20:0); PC(22:1(13Z)/20:1(11Z)); PC(22:1(13Z)/20:2(11Z,14Z)); PC(22:1(13Z)/20:3(5Z,8Z,11Z)); PC(22:1(13Z)/20:3(8Z,11Z,14Z)); PC(22:1(13Z)/20:4(5Z,8Z,11Z,14Z)); PC(22:1(13Z)/20:4(8Z,11Z,14Z,17Z)); PC(22:1(13Z)/20:5(5Z,8Z,11Z,14Z,17Z)); PC(22:1(13Z)/22:0); PC(22:1(13Z)/22:1(13Z)); PC(22:1(13Z)/22:2(13Z,16Z)); PC(22:1(13Z)/22:4(7Z,10Z,13Z,16Z)); PC(22:1(13Z)/22:5(4Z,7Z,10Z,13Z,16Z)); PC(22:1(13Z)/22:5(7Z,10Z,13Z,16Z,19Z)); PC(22:1(13Z)/22:6(4Z,7Z,10Z,13Z,16Z,19Z)); PC(22:1(13Z)/24:0); PC(22:1(13Z)/24:1(15Z)); PC(22:1(13Z)/P-16:0); PC(22:1(13Z)/P-18:0); PC(22:1(13Z)/P-18:1(11Z)); PC(22:1(13Z)/P-18:1(9Z)); PC(22:2(13Z,16Z)/14:0); PC(22:2(13Z,16Z)/14:1(9Z)); PC(22:2(13Z,16Z)/15:0); PC(22:2(13Z,16Z)/16:0); PC(22:2(13Z,16Z)/16:1(9Z)); PC(22:2(13Z,16Z)/18:0); PC(22:2(13Z,16Z)/18:1(11Z)); PC(22:2(13Z,16Z)/18:1(9Z)); PC(22:2(13Z,16Z)/18:2(9Z,12Z)); PC(22:2(13Z,16Z)/18:3(6Z,9Z,12Z)); PC(22:2(13Z,16Z)/18:3(9Z,12Z,15Z)); PC(22:2(13Z,16Z)/18:4(6Z,9Z,12Z,15Z)); PC(22:2(13Z,16Z)/20:0); PC(22:2(13Z,16Z)/20:1(11Z)); PC(22:2(13Z,16Z)/20:2(11Z,14Z)); PC(22:2(13Z,16Z)/20:3(5Z,8Z,11Z)); PC(22:2(13Z,16Z)/20:3(8Z,11Z,14Z)); PC(22:2(13Z,16Z)/20:4(5Z,8Z,11Z,14Z)); PC(22:2(13Z,16Z)/20:4(8Z,11Z,14Z,17Z)); PC(22:2(13Z,16Z)/20:5(5Z,8Z,11Z,14Z,17Z)); PC(22:2(13Z,16Z)/22:0); PC(22:2(13Z,16Z)/22:1(13Z)); PC(22:2(13Z,16Z)/22:2(13Z,16Z)); PC(22:2(13Z,16Z)/22:4(7Z,10Z,13Z,16Z)); PC(22:2(13Z,16Z)/22:5(4Z,7Z,10Z,13Z,16Z)); PC(22:2(13Z,16Z)/22:5(7Z,10Z,13Z,16Z,19Z)); PC(22:2(13Z,16Z)/22:6(4Z,7Z,10Z,13Z,16Z,19Z)); PC(22:2(13Z,16Z)/24:0); PC(22:2(13Z,16Z)/24:1(15Z)); PC(22:2(13Z,16Z)/P-16:0); PC(22:2(13Z,16Z)/P-18:0); PC(22:2(13Z,16Z)/P-18:1(11Z)); PC(22:2(13Z,16Z)/P-18:1(9Z)); PC(22:4(7Z,10Z,13Z,16Z)/14:0); PC(22:4(7Z,10Z,13Z,16Z)/14:1(9Z)); PC(22:4(7Z,10Z,13Z,16Z)/15:0); PC(22:4(7Z,10Z,13Z,16Z)/16:0); PC(22:4(7Z,10Z,13Z,16Z)/16:1(9Z)); PC(22:4(7Z,10Z,13Z,16Z)/18:0); PC(22:4(7Z,10Z,13Z,16Z)/18:1(11Z)); PC(22:4(7Z,10Z,13Z,16Z)/18:1(9Z)); PC(22:4(7Z,10Z,13Z,16Z)/18:2(9Z,12Z)); PC(22:4(7Z,10Z,13Z,16Z)/18:3(6Z,9Z,12Z)); PC(22:4(7Z,10Z,13Z,16Z)/18:3(9Z,12Z,15Z)); PC(22:4(7Z,10Z,13Z,16Z)/18:4(6Z,9Z,12Z,15Z)); PC(22:4(7Z,10Z,13Z,16Z)/20:0); PC(22:4(7Z,10Z,13Z,16Z)/20:1(11Z)); PC(22:4(7Z,10Z,13Z,16Z)/20:2(11Z,14Z)); PC(22:4(7Z,10Z,13Z,16Z)/20:3(5Z,8Z,11Z)); PC(22:4(7Z,10Z,13Z,16Z)/20:3(8Z,11Z,14Z)); PC(22:4(7Z,10Z,13Z,16Z)/20:4(5Z,8Z,11Z,14Z)); PC(22:4(7Z,10Z,13Z,16Z)/20:4(8Z,11Z,14Z,17Z)); PC(22:4(7Z,10Z,13Z,16Z)/20:5(5Z,8Z,11Z,14Z,17Z)); PC(22:4(7Z,10Z,13Z,16Z)/22:0); PC(22:4(7Z,10Z,13Z,16Z)/22:1(13Z)); PC(22:4(7Z,10Z,13Z,16Z)/22:2(13Z,16Z)); PC(22:4(7Z,10Z,13Z,16Z)/22:4(7Z,10Z,13Z,16Z)); PC(22:4(7Z,10Z,13Z,16Z)/22:5(4Z,7Z,10Z,13Z,16Z)); PC(22:4(7Z,10Z,13Z,16Z)/22:5(7Z,10Z,13Z,16Z,19Z)); PC(22:4(7Z,10Z,13Z,16Z)/22:6(4Z,7Z,10Z,13Z,16Z,19Z)); PC(22:4(7Z,10Z,13Z,16Z)/24:0); PC(22:4(7Z,10Z,13Z,16Z)/24:1(15Z)); PC(22:4(7Z,10Z,13Z,16Z)/P-16:0); PC(22:4(7Z,10Z,13Z,16Z)/P-18:0); PC(22:4(7Z,10Z,13Z,16Z)/P-18:1(11Z)); PC(22:4(7Z,10Z,13Z,16Z)/P-18:1(9Z)); PC(22:5(4Z,7Z,10Z,13Z,16Z)/14:0); PC(22:5(4Z,7Z,10Z,13Z,16Z)/14:1(9Z)); PC(22:5(4Z,7Z,10Z,13Z,16Z)/15:0); PC(22:5(4Z,7Z,10Z,13Z,16Z)/16:0); PC(22:5(4Z,7Z,10Z,13Z,16Z)/16:1(9Z)); PC(22:5(4Z,7Z,10Z,13Z,16Z)/18:0); PC(22:5(4Z,7Z,10Z,13Z,16Z)/18:1(11Z)); PC(22:5(4Z,7Z,10Z,13Z,16Z)/18:1(9Z)); PC(22:5(4Z,7Z,10Z,13Z,16Z)/18:2(9Z,12Z)); PC(22:5(4Z,7Z,10Z,13Z,16Z)/18:3(6Z,9Z,12Z)); PC(22:5(4Z,7Z,10Z,13Z,16Z)/18:3(9Z,12Z,15Z)); PC(22:5(4Z,7Z,10Z,13Z,16Z)/18:4(6Z,9Z,12Z,15Z)); PC(22:5(4Z,7Z,10Z,13Z,16Z)/20:0); PC(22:5(4Z,7Z,10Z,13Z,16Z)/20:1(11Z)); PC(22:5(4Z,7Z,10Z,13Z,16Z)/20:2(11Z,14Z)); PC(22:5(4Z,7Z,10Z,13Z,16Z)/20:3(5Z,8Z,11Z)); PC(22:5(4Z,7Z,10Z,13Z,16Z)/20:3(8Z,11Z,14Z)); PC(22:5(4Z,7Z,10Z,13Z,16Z)/20:4(5Z,8Z,11Z,14Z)); PC(22:5(4Z,7Z,10Z,13Z,16Z)/20:4(8Z,11Z,14Z,17Z)); PC(22:5(4Z,7Z,10Z,13Z,16Z)/20:5(5Z,8Z,11Z,14Z,17Z)); PC(22:5(4Z,7Z,10Z,13Z,16Z)/22:0); PC(22:5(4Z,7Z,10Z,13Z,16Z)/22:1(13Z)); PC(22:5(4Z,7Z,10Z,13Z,16Z)/22:2(13Z,16Z)); PC(22:5(4Z,7Z,10Z,13Z,16Z)/22:4(7Z,10Z,13Z,16Z)); PC(22:5(4Z,7Z,10Z,13Z,16Z)/22:5(4Z,7Z,10Z,13Z,16Z)); PC(22:5(4Z,7Z,10Z,13Z,16Z)/22:5(7Z,10Z,13Z,16Z,19Z)); PC(22:5(4Z,7Z,10Z,13Z,16Z)/22:6(4Z,7Z,10Z,13Z,16Z,19Z)); PC(22:5(4Z,7Z,10Z,13Z,16Z)/24:0); PC(22:5(4Z,7Z,10Z,13Z,16Z)/24:1(15Z)); PC(22:5(4Z,7Z,10Z,13Z,16Z)/P-16:0); PC(22:5(4Z,7Z,10Z,13Z,16Z)/P-18:0); PC(22:5(4Z,7Z,10Z,13Z,16Z)/P-18:1(11Z)); PC(22:5(4Z,7Z,10Z,13Z,16Z)/P-18:1(9Z)); PC(22:5(7Z,10Z,13Z,16Z,19Z)/14:0); PC(22:5(7Z,10Z,13Z,16Z,19Z)/14:1(9Z)); PC(22:5(7Z,10Z,13Z,16Z,19Z)/15:0); PC(22:5(7Z,10Z,13Z,16Z,19Z)/16:0); PC(22:5(7Z,10Z,13Z,16Z,19Z)/16:1(9Z)); PC(22:5(7Z,10Z,13Z,16Z,19Z)/18:0); PC(22:5(7Z,10Z,13Z,16Z,19Z)/18:1(11Z)); PC(22:5(7Z,10Z,13Z,16Z,19Z)/18:1(9Z)); PC(22:5(7Z,10Z,13Z,16Z,19Z)/18:2(9Z,12Z)); PC(22:5(7Z,10Z,13Z,16Z,19Z)/18:3(6Z,9Z,12Z)); PC(22:5(7Z,10Z,13Z,16Z,19Z)/18:3(9Z,12Z,15Z)); PC(22:5(7Z,10Z,13Z,16Z,19Z)/18:4(6Z,9Z,12Z,15Z)); PC(22:5(7Z,10Z,13Z,16Z,19Z)/20:0)